Organism: Bilophila wadsworthia 3_1_6
Category: Metabolic
Propagated by homology from PW000817

## Description
The biosynthesis of threonine starts with oxalacetic acid interacting with an L-glutamic acid through an aspartate aminotransferase resulting in a oxoglutaric acid and an L-aspartic acid. The latter compound is then phosphorylated by an ATP driven Aspartate kinase resulting in an a release of an ADP and an L-aspartyl-4-phosphate. L-aspartyl-4-phosphate then interacts with a hydrogen ion through an NADPH driven aspartate semialdehyde dehydrogenase resulting in the release of a phosphate, an NADP and a L-aspartate-semialdehyde. The latter compound interacts with a hydrogen ion through a NADPH driven aspartate kinase / homoserine dehydrogenase resulting in the release of an NADP and a L-homoserine. L-homoserine is phosphorylated through an ATP driven homoserine kinase resulting in the release of an ADP, a hydrogen ion and a O-phosphohomoserine. O-phosphohomoserine then interacts with a water molecule and threonine synthase resulting in the release of a phosphate and an L-threonine.

Pathway: Threonine Biosynthesis (PW410135)